One subsystem of Lactobacillus cacaonum DSM 21116 (Tjmoutinho/Lactobacillus), a genome-scale metabolic model of Liquorilactobacillus cacaonum DSM 21116: 11 reactions and 15 genes.
The model file names no subsystems; reactions are grouped by the subsystem or pathway that their identifiers have in BiGG, VMH, KEGG or MetaCyc, so a group may be only a fragment of its pathway.

- H2O + NADP + 4-Oxobutanoate -> NADPH + Succinate + 2 H+ in the cytosol. Succinate-semialdehyde:NADP+ oxidoreductase (EC 1.2.1.16, 1.2.1.79), encoded by 1423729_._3_._peg_._103 or 1423729_._3_._peg_._1572.
- H2O + N-Acetyl-L-aspartate <-> Acetate + L-Aspartate in the cytosol. N-Acetyl-L-aspartate amidohydrolase (EC 3.5.1.15), encoded by 1423729_._3_._peg_._1429.
- 2-Oxoglutarate + L-Aspartate <-> L-Glutamate + Oxaloacetate in the cytosol. L-Aspartate:2-oxoglutarate aminotransferase (EC 2.6.1.1), encoded by 1423729_._3_._peg_._136 or 1423729_._3_._peg_._902.
- ATP + NH3 + L-Glutamate -> ADP + Phosphate + L-Glutamine + H+ in the cytosol. L-Glutamate:ammonia ligase (ADP-forming) (EC 6.3.1.2), encoded by 1423729_._3_._peg_._114 or 1423729_._3_._peg_._1528 or 1423729_._3_._peg_._684.
- NADP + 2 L-Glutamate <-> NADPH + 2-Oxoglutarate + L-Glutamine + H+ in the cytosol. L-Glutamate:NADP+ oxidoreductase (transaminating) (EC 1.4.1.13), encoded by 1423729_._3_._peg_._1698 and 1423729_._3_._peg_._1699.
- ATP + L-Aspartate + Citrulline <-> PPi + AMP + 2 H+ + L-Argininosuccinate in the cytosol. L-Citrulline:L-aspartate ligase (AMP-forming) (EC 6.3.4.5), encoded by 1423729_._3_._peg_._15.
- L-Argininosuccinate <-> L-Arginine + Fumarate in the cytosol. 2-(Nomega-L-arginino)succinate arginine-lyase (fumarate-forming) (EC 4.3.2.1), encoded by 1423729_._3_._peg_._14.
- L-Aspartate <-> NH3 + Fumarate in the cytosol. L-Aspartate ammonia-lyase (EC 3.5.1.38, 4.3.1.1), encoded by 1423729_._3_._peg_._142.
- H2O + NAD + 4-Oxobutanoate -> NADH + Succinate + 2 H+ in the cytosol. Succinate-semialdehyde:NAD+ oxidoreductase (EC 1.2.1.16, 1.2.1.24), encoded by 1423729_._3_._peg_._103 or 1423729_._3_._peg_._1572.
- H2O + 2 ATP + CO2 + NH3 <-> 2 ADP + Phosphate + 3 H+ + Carbamoylphosphate in the cytosol. Carbon-dioxide:ammonia ligase (ADP-forming,carbamate-phosphorylating) (EC 6.3.4.16, 6.3.4.16-), encoded by 1423729_._3_._peg_._36.
- H2O + L-Asparagine -> NH3 + L-Aspartate in the cytosol. L-Asparagine amidohydrolase (EC 3.5.1.1, 3.5.1.38), encoded by 1423729_._3_._peg_._1368.

Genes: 1423729_._3_._peg_._103, 1423729_._3_._peg_._1572, 1423729_._3_._peg_._14, 1423729_._3_._peg_._1429, 1423729_._3_._peg_._114, 1423729_._3_._peg_._1528, 1423729_._3_._peg_._684, 1423729_._3_._peg_._36, 1423729_._3_._peg_._136, 1423729_._3_._peg_._902, 1423729_._3_._peg_._15, 1423729_._3_._peg_._1698, 1423729_._3_._peg_._1699, 1423729_._3_._peg_._1368, 1423729_._3_._peg_._142

Subsystem: Alanine, aspartate and glutamate metabolism